# beta-Alanine metabolism - Saccharolobus solfataricus 98/2
KEGG pathway sol00410
Organism: Saccharolobus solfataricus 98/2 (Prokaryotes > Archaea > Thermoproteota > Saccharolobus)
Genes are placed on KEGG's reference pathway by orthology. The organism may not use every step.
Class: Metabolism > Metabolism of other amino acids

[Reactions]
Propenoyl-CoA <=> 3-Hydroxypropionyl-CoA. 3-Hydroxypropionyl-CoA <=> Propenoyl-CoA + H2O (R03045, EC 4.2.1.17). Catalysed by enoyl-CoA hydratase: Ssol_0434.
beta-Alanine <=> 3-Oxopropanoate. beta-Alanine + 2-Oxoglutarate <=> 3-Oxopropanoate + L-Glutamate (R00908, EC 2.6.1.19, 2.6.1.55). Catalysed by 4-aminobutyrate aminotransferase: Ssol_0949; taurine---2-oxoglutarate transaminase: Ssol_0532.
beta-Alanine => D-4'-Phosphopantothenate. ATP + (R)-4-Phosphopantoate + beta-Alanine <=> AMP + Diphosphate + D-4'-Phosphopantothenate (R09379, EC 6.3.2.36). Catalysed by 4-phosphopantoate---beta-alanine ligase: Ssol_0205.
3-Ureidopropionate <=> beta-Alanine. 3-Ureidopropionate + H2O <=> beta-Alanine + CO2 + Ammonia (R00905, EC 3.5.1.6). Catalysed by beta-ureidopropionase / N-carbamoyl-L-amino-acid hydrolase: Ssol_0531.
1,3-Diaminopropane => 3-Aminopropanal. 1,3-Diaminopropane + Oxygen + H2O <=> 3-Aminopropanal + Ammonia + Hydrogen peroxide (R03139, EC 1.4.3.21). Catalysed by primary-amine oxidase: Ssol_2477.
